SRR9206107.asm1 (Gibbons-Lab/2021_microbiome_course_data): Carbohydrates and related molecules
Organism: an organism or community that the file does not name
6 reactions and 5 genes.
The model file names no subsystems; reactions are grouped by the subsystem or pathway that their identifiers have in BiGG, VMH, KEGG or MetaCyc, so a group may be only a fragment of its pathway.

- L-Arabinose + H+ + Nicotinamide adenine dinucleotide phosphate - reduced <=> L Arabinitol + Nicotinamide adenine dinucleotide phosphate in the cytosol. Arabinose reductase (EC 1.1.1.2, 1.1.1.21), encoded by k141_16_26.
- 2 Glyoxylate + H+ => 2 Hydroxy 3 oxopropanoate + CO2 in the cytosol. Glyoxalate carboligase (EC 4.1.1.47), encoded by k141_0_1.
- (R)-Glycerate + Nicotinamide adenine dinucleotide <=> 2 Hydroxy 3 oxopropanoate + H+ + Nicotinamide adenine dinucleotide - reduced in the cytosol. 2 hydroxy 3 oxopropionate reductase  NAD (EC 1.1.1.60), no gene assigned.
- 2-Inosose + ATP => ADP + Dihydroxyacetone phosphate + 2 H+ + Malonate semialdehyde in the cytosol. Inositol catabolic reactions  lumped, encoded by k141_100_44 and k141_90_42.
- Beta D glucose 6 phosphate <=> Beta D Glucose 1 phosphate in the cytosol. B phosphoglucomutase (EC 5.4.2.6), no gene assigned.
- Flavin adenine dinucleotide reduced [cytosol] + 2 H+ [extracellular space] + Menaquinone 7 [cytosol] => Flavin adenine dinucleotide oxidized [cytosol] + 2 H+ [cytosol] + Menaquinol 7 [cytosol]. Succinate dehydrogenase, encoded by k141_79_88.

Genes: k141_16_26, k141_0_1, k141_100_44, k141_90_42, k141_79_88